Organism: Bos taurus
Category: Metabolic

Steps
1. NADH + Dihydroxyacetone phosphate + Hydrogen Ion => NAD + Glycerol 3-phosphate; catalysed by Glycerol-3-phosphate dehydrogenase [NAD(+)], cytoplasmic (GPD1)
2. Decanoyl-CoA + Glycerol 3-phosphate => Coenzyme A + LPA(10:0/0:0); catalysed by Dihydroxyacetone phosphate acyltransferase (GNPAT)
3. Transport: LPA(10:0/0:0) [Mitochondrial Outer Membrane] => LPA(10:0/0:0) [Endoplasmic Reticulum Membrane]
4. Tridecanoyl-CoA + LPA(10:0/0:0) => Coenzyme A + PA(10:0/13:0); catalysed by 1-acyl-sn-glycerol-3-phosphate acyltransferase alpha (AGPAT1)
5. Water + PA(10:0/13:0) => DG(10:0/13:0/0:0) + Phosphate; catalysed by Lipin 1 (LPIN1)
6. DG(10:0/13:0/0:0) + Tridecanoyl-CoA => Coenzyme A + TG(10:0/13:0/13:0); catalysed by Diacylglycerol O-acyltransferase 1 (DGAT1)

Linked pathways
Glycolysis via Dihydroxyacetone phosphate

Proteins
Glycerol-3-phosphate dehydrogenase [NAD(+)], cytoplasmic (GPD1, Q5EA88); Dihydroxyacetone phosphate acyltransferase (GNPAT, A4IF87); Lipin 1 (LPIN1, E1BPE8); Diacylglycerol O-acyltransferase 1 (DGAT1, Q8MK44); 1-acyl-sn-glycerol-3-phosphate acyltransferase alpha (AGPAT1, Q95JH2)

Metabolites
Coenzyme A; DG(10:0/13:0/0:0); Decanoyl-CoA; Dihydroxyacetone phosphate; Glycerol 3-phosphate; Hydrogen Ion; LPA(10:0/0:0); NAD; NADH; PA(10:0/13:0); Phosphate; TG(10:0/13:0/13:0); Tridecanoyl-CoA; Water

Description
A triglyceride (TG, triacylglycerol, TAG, or triacylglyceride) is an ester derived from glycerol and three fatty acids. Triglycerides are the main constituents of body fat in humans and other animals, as well as vegetable fat. They are also present in the blood to enable the bidirectional transference of adipose fat and blood glucose from the liver, and are a major component of human skin oils (Wikipedia). De novo biosynthesis of triglycerides is also known as the phosphatidic acid pathway, and it is mainly associated with the liver and adipose tissue. All membrane-localized enzymes are coloured dark green in the image. First, dihydroxyacetone phosphate (or glycerone phosphate) from glycolysis is used by the cytosolic enzyme glycerol-3-phosphate dehydrogenase [NAD(+)] to synthesize sn-glycerol 3-phosphate. Second, the mitochondrial outer membrane enzyme glycerol-3-phosphate acyltransferase esterifies an acyl-group to the sn-1 position of sn-glycerol 3-phosphate to form 1-acyl-sn-glycerol 3-phosphate (lysophosphatidic acid or LPA). The next three steps are localized to the endoplasmic reticulum membrane. The enzyme 1-acyl-sn-glycerol-3-phosphate acyltransferase converts LPA into phosphatidic acid (1,2-diacyl-sn-glycerol 3-phosphate) by esterifying an acyl-group to the sn-2 position of the glycerol backbone. Next, magnesium-dependent phosphatidate phosphatase catalyzes the conversion of phosphatidic acid into diacylglycerol. Last, the enzyme diacylglycerol O-acyltransferase synthesizes triacylglycerol from diacylglycerol and a fatty acyl-CoA.

Pathway: De Novo Triacylglycerol Biosynthesis TG(10:0/13:0/13:0) (SMP0108460, PW109502)